EMBL GEMs Streptococcus gordonii str Challis substr CH1: Pyruvate metabolism
Organism: Streptococcus gordonii str Challis substr CH1
9 reactions and 9 genes.
The model file names no subsystems; reactions are grouped by the subsystem or pathway that their identifiers have in BiGG, VMH, KEGG or MetaCyc, so a group may be only a fragment of its pathway.

1. Acetate kinase (ACKr), EC 2.7.2.15
   Acetate + ATP ⇌ Acetyl phosphate + ADP  (cytosol)
   Genes: WP_012130934.1

2. Phosphotransacetylase (PTAr), EC 2.3.1.8
   Acetyl-CoA + Phosphate ⇌ Acetyl phosphate + CoA  (cytosol)
   Genes: WP_012000620.1

3. Lactate racemase (LacR), EC 5.1.2.1
   L-Lactate ⇌ D-Lactate  (cytosol)

4. D-Lactaldehyde NAD+ oxidoreductase (glutathione-formylating) (LALDO)
   Reduced glutathione + D-Lactaldehyde + NAD+ ⇌ H+ + (R)-S-Lactoylglutathione + NADH  (cytosol)

5. Pyruvate formate lyase (PFL), EC 2.3.1.54
   CoA + Pyruvate → Acetyl-CoA + Formate  (cytosol)
   Genes: WP_011999778.1 or (WP_011999778.1 and WP_012130707.1) or (WP_012130823.1 and WP_012130829.1)

6. Acetaldehyde dehydrogenase (acetylating) (ACALD), EC 1.2.1.10
   Acetaldehyde + CoA + NAD+ ⇌ Acetyl-CoA + H+ + NADH  (cytosol)
   Genes: WP_011999661.1

7. Pyruvate Oxidase (2) (POX2)
   H+ + H2O + 1.5 O2 + Phosphate + Pyruvate → Acetyl phosphate + CO2 + 2 Hydrogen peroxide  (cytosol)
   Genes: WP_000191810.1

8. Alcohol dehydrogenase  reverse rxn  acetaldehyde   ethanol (ALCD2ir), EC 1.1.1.71
   Acetaldehyde + H+ + NADH → Ethanol + NAD+  (cytosol)
   Genes: WP_008808560.1

9. Alcohol dehydrogenase (ethanol) (ALCD2x), EC 1.1.1.71
   Ethanol + NAD+ ⇌ Acetaldehyde + H+ + NADH  (cytosol)
   Genes: WP_008808560.1